One subsystem of Methanothermobacter_A_sp_ (MetabioinfomicsLab/Sanguineti_2025_code), a genome-scale metabolic model of an organism or community that the file does not name: 7 reactions and 2 genes.

- NAD + Formate -> CO2 + NADH in the cytosol. Formate:NAD+ oxidoreductase (EC 1.2.1.2), encoded by mca_mca_bin_63425_contig_96780_4153_1418.
- Fumarate + Menaquinol 8 -> Succinate + Menaquinone 8 in the cytosol. fumarate reductase (EC 1.3.5.1), encoded by mca_mca_bin_63425_contig_74482_1459_8.
- Succinate + Ubiquinone-8 -> Fumarate + Ubiquinol-8 in the cytosol. fumarate reductase complex (i.e. FRD, involved in anaerobic respiration, repressed in aerobic respiration) (EC 1.3.5.1), encoded by mca_mca_bin_63425_contig_74482_1459_8.
- Fumarate + 2-Demethylmenaquinol 8 -> Succinate + 2-Demethylmenaquinone 8 in the cytosol. fumarate reductase (EC 1.3.5.1), encoded by mca_mca_bin_63425_contig_74482_1459_8.
- Succinate + Ubiquinone-6 -> Fumarate + Ubiquinol-6 in the cytosol. Succinic dehydrogenase (EC 1.3.5.1), encoded by mca_mca_bin_63425_contig_74482_1459_8.
- Fumarate [cytosol] + mql7 [extracellular space] <-> Succinate [cytosol] + Menaquinone 7 [extracellular space]. succinate dehydrogenase (menaquinol 7:0 proton) (EC 1.3.5.1), encoded by mca_mca_bin_63425_contig_74482_1459_8.
- Fumarate [cytosol] + methymenaquinol 7 [extracellular space] -> Succinate [cytosol] + methylmenaquinone 7 [extracellular space]. succinate dehydrogenase (methylmenaquinol 7: 0proton) (EC 1.3.5.1), encoded by mca_mca_bin_63425_contig_74482_1459_8.

Genes: mca_mca_bin_63425_contig_96780_4153_1418, mca_mca_bin_63425_contig_74482_1459_8

Subsystem: seed.pwy407